A KEGG organism pathway
Organism: Pseudomonas sp. Stari2 (Prokaryotes > Bacteria > other Gammaproteobacteria > Pseudomonas)
Projected from a reference pathway through KEGG orthologs, so not all of it need apply to this organism.
Only part of this genome's gene assignments is listed here. (part 7 of 8)

## Further reactions
- 2-(alpha-Hydroxypropyl)thiamine diphosphate <=> Enzyme N6-(S-propyldihydrolipoyl)lysine. 2-(alpha-Hydroxypropyl)thiamine diphosphate + Enzyme N6-(lipoyl)lysine <=> Enzyme N6-(S-propyldihydrolipoyl)lysine + Thiamin diphosphate (R10997, EC 1.2.4.4). Catalysed by 2-oxoisovalerate dehydrogenase E1 component subunit alpha: NH234_18580.
- (S)-3-Methyl-2-oxopentanoic acid <=> [Dihydrolipoyllysine-residue (2-methylpropanoyl)transferase] S-(2-methylbutanoyl)dihydrolipoyllysine. (S)-3-Methyl-2-oxopentanoic acid + Enzyme N6-(lipoyl)lysine <=> [Dihydrolipoyllysine-residue (2-methylpropanoyl)transferase] S-(2-methylbutanoyl)dihydrolipoyllysine + CO2 (R04225, EC 1.2.4.4). Catalysed by 2-oxoisovalerate dehydrogenase E1 component subunit alpha: NH234_18580.
- D-Fructose <=> D-Fructose 6-phosphate. ATP + D-Fructose <=> ADP + D-Fructose 6-phosphate (R00760, EC 2.7.1.4). Catalysed by fructokinase: NH234_15750.
- D-Fructose 1-phosphate <=> Glycerone phosphate. D-Fructose 1-phosphate <=> Glycerone phosphate + D-Glyceraldehyde (R02568, EC 4.1.2.13). Catalysed by fructose-bisphosphate aldolase, class II: fba.
- D-Fructose 1-phosphate <=> D-Fructose 1,6-bisphosphate. ATP + D-Fructose 1-phosphate <=> ADP + D-Fructose 1,6-bisphosphate (R13203, EC 2.7.1.56). Catalysed by 1-phosphofructokinase: pfkB (NH234_04990).
- D-Fructose <=> D-Fructose 1-phosphate. Protein N(pi)-phospho-L-histidine + D-Fructose <=> Protein histidine + D-Fructose 1-phosphate (R03232, EC 2.7.1.202). Catalysed by fructose PTS system EIIBC or EIIC component: NH234_04995.
- beta-D-Glucose <=> beta-D-Glucose 6-phosphate. ATP + beta-D-Glucose <=> ADP + beta-D-Glucose 6-phosphate (R01600, EC 2.7.1.2). Catalysed by glucokinase: NH234_23100.
- CTP <=> CMP. CTP + H2O <=> CMP + Diphosphate (R00515, EC 3.6.1.9, 3.6.1.-). Catalysed by nucleoside triphosphate diphosphatase: mazG; nucleoside triphosphate pyrophosphatase: NH234_05245.
- CMP <=> Cytosine. CMP + H2O <=> Cytosine + D-Ribose 5-phosphate (R00510, EC 3.2.2.10). Catalysed by pyrimidine/purine-5'-nucleotide nucleosidase: ppnN.
- CMP <=> Cytidine. CMP + H2O <=> Cytidine + Orthophosphate (R00511, EC 3.1.3.5). Catalysed by 5'-nucleotidase: NH234_21255; 5'/3'-nucleotidase: surE.
- Uracil <=> Cytosine. Cytosine + H2O <=> Uracil + Ammonia (R00974, EC 3.5.4.1). Catalysed by cytosine/creatinine deaminase: codA (NH234_20045).
- Cytidine <=> Cytosine. Cytidine + Orthophosphate <=> Cytosine + alpha-D-Ribose 1-phosphate (R02296, EC 2.4.2.2). Catalysed by purine/pyrimidine-nucleoside phosphorylase: NH234_20990.
- CDP <=> CMP. ATP + CMP <=> ADP + CDP (R00512, EC 2.7.4.25). Catalysed by CMP/dCMP kinase: cmk (NH234_21610).
- dCTP <=> dUTP. dCTP + H2O <=> dUTP + Ammonia (R02325, EC 3.5.4.13). Catalysed by dCTP deaminase: dcd (NH234_07075).
- dUDP <=> dUMP. ATP + dUMP <=> ADP + dUDP (R02098, EC 2.7.4.9). Catalysed by dTMP kinase: tmk.
- L-Serine <=> Dehydroalanine. L-Serine <=> Dehydroalanine + H2O (R00590, EC 4.3.1.17). Catalysed by L-serine dehydratase: NH234_05645, NH234_23200, NH234_27610; L-serine/L-threonine ammonia-lyase: NH234_18780.
- L-Serine <=> L-Cysteine. L-Serine + Hydrogen sulfide <=> L-Cysteine + H2O (R00891, EC 4.2.1.22). Catalysed by cystathionine beta-synthase: NH234_17565.
- L-Serine <=> 5,10-Methylenetetrahydromethanopterin. L-Serine + 5,6,7,8-Tetrahydromethanopterin <=> 5,10-Methylenetetrahydromethanopterin + Glycine + H2O (R09099, EC 2.1.2.1). Catalysed by glycine hydroxymethyltransferase: NH234_08785, NH234_25750, NH234_27465.
- D-Glycerate <=> 2-Hydroxy-3-oxopropanoate. D-Glycerate + NAD+ <=> 2-Hydroxy-3-oxopropanoate + NADH + H+ (R01745, EC 1.1.1.60). Catalysed by 2-hydroxy-3-oxopropionate reductase: NH234_09295.
- D-Glycerate <=> 2-Hydroxy-3-oxopropanoate. D-Glycerate + NADP+ <=> 2-Hydroxy-3-oxopropanoate + NADPH + H+ (R01747, EC 1.1.1.60). Catalysed by 2-hydroxy-3-oxopropionate reductase: NH234_09295.
- Chitobiose <=> N-Acetyl-D-glucosamine. Chitobiose + H2O <=> 2 N-Acetyl-D-glucosamine (R00022, EC 3.2.1.52). Catalysed by beta-N-acetylhexosaminidase: nagZ (NH234_20470).
- Uroporphyrinogen I <=> Coproporphyrinogen I. Uroporphyrinogen I <=> Coproporphyrinogen I + 4 CO2 (R04972, EC 4.1.1.37). Catalysed by uroporphyrinogen decarboxylase: hemE.
- Protoporphyrin <=> Magnesium protoporphyrin. ATP + Protoporphyrin + Magnesium cation + H2O <=> ADP + Orthophosphate + Magnesium protoporphyrin + 2 H+ (R03877, EC 6.6.1.1). Catalysed by magnesium chelatase subunit I: NH234_14070.
- Heme <=> Heme O. Heme + H2O + trans,trans-Farnesyl diphosphate <=> Heme O + Diphosphate (R07411, EC 2.5.1.141). Catalysed by heme o synthase: cyoE (NH234_01305), cyoE (NH234_24485).
- Heme O <=> Heme A. Heme O + H2O + 2 Acceptor <=> Heme A + 2 Reduced acceptor (R07412, EC 1.17.99.9). Catalysed by heme a synthase: NH234_01310.
- Hydroxyproline <=> L-1-Pyrroline-3-hydroxy-5-carboxylate. Hydroxyproline + NAD+ <=> L-1-Pyrroline-3-hydroxy-5-carboxylate + NADH + H+ (R03291, EC 1.5.1.2). Catalysed by pyrroline-5-carboxylate reductase: proC.
- Hydroxyproline <=> L-1-Pyrroline-3-hydroxy-5-carboxylate. Hydroxyproline + NADP+ <=> L-1-Pyrroline-3-hydroxy-5-carboxylate + NADPH + H+ (R03293, EC 1.5.1.2). Catalysed by pyrroline-5-carboxylate reductase: proC.
- alpha-D-Ribose 1-phosphate <=> D-Ribose 5-phosphate (R01057, EC 5.4.2.2). Catalysed by phosphoglucomutase: pgm; phosphomannomutase / phosphoglucomutase: NH234_21565.
- UMP <=> UTP. UTP + H2O <=> UMP + Diphosphate (R00662, EC 3.6.1.9, 3.6.1.-). Catalysed by nucleoside triphosphate diphosphatase: mazG; nucleoside triphosphate pyrophosphatase: NH234_05245; UTP pyrophosphatase: NH234_27695.
- UMP <=> Uridine. UMP + H2O <=> Uridine + Orthophosphate (R00963, EC 3.1.3.5). Catalysed by 5'-nucleotidase: NH234_21255; 5'/3'-nucleotidase: surE.
- UMP <=> Uracil. UMP + Diphosphate <=> Uracil + 5-Phospho-alpha-D-ribose 1-diphosphate (R00966, EC 2.4.2.9). Catalysed by uracil phosphoribosyltransferase: upp (NH234_24915); pyrimidine operon attenuation protein / uracil phosphoribosyltransferase: NH234_16780, pyrR (NH234_27970).
- UMP <=> Uracil. UMP + H2O <=> Uracil + D-Ribose 5-phosphate (R12955, EC 3.2.2.10). Catalysed by pyrimidine/purine-5'-nucleotide nucleosidase: ppnN.
- Riboflavin <=> FMN. FMN + H2O <=> Riboflavin + Orthophosphate (R00548, EC 3.1.3.102). Catalysed by FMN hydrolase / 5-amino-6-(5-phospho-D-ribitylamino)uracil phosphatase: NH234_28915.
- Thiamin diphosphate <=> Thiamin monophosphate. Thiamin diphosphate + H2O <=> Thiamin monophosphate + Orthophosphate (R00615, EC 3.6.1.-). Catalysed by ribosome biogenesis GTPase / thiamine phosphate phosphatase: rsgA.
- Thiamin diphosphate <=> Thiamin triphosphate. Thiamin diphosphate + ADP <=> Thiamin triphosphate + AMP (R11319, EC 2.7.4.3). Catalysed by adenylate kinase: adk.
- Inositol 1-phosphate <=> myo-Inositol. Inositol 1-phosphate + H2O <=> myo-Inositol + Orthophosphate (R01185, EC 3.1.3.25). Catalysed by myo-inositol-1(or 4)-monophosphatase: suhB.
- 2,4,6/3,5-Pentahydroxycyclohexanone <=> 3D-3,5/4-Trihydroxycyclohexane-1,2-dione. 2,4,6/3,5-Pentahydroxycyclohexanone <=> 3D-3,5/4-Trihydroxycyclohexane-1,2-dione + H2O (R02782, EC 4.2.1.44). Catalysed by inosose dehydratase: iolE (NH234_11430).
- Menaquinone <=> Menaquinol. Menaquinone + H+ + NADH <=> Menaquinol + NAD+ (R02964, EC 1.6.5.2). Catalysed by NAD(P)H dehydrogenase (quinone): NH234_04505.
- 4-Hydroxybenzoate <=> 3,4-Dihydroxybenzoate. 4-Hydroxybenzoate + Oxygen + NADPH + H+ <=> 3,4-Dihydroxybenzoate + NADP+ + H2O (R01298, EC 1.14.13.2). Catalysed by p-hydroxybenzoate 3-monooxygenase: pobA (NH234_23610).
- 2-Polyprenyl-6-methoxyphenol <=> 2-Polyprenyl-6-methoxy-1,4-benzoquinone. 2-Polyprenyl-6-methoxyphenol + Oxygen <=> 2-Polyprenyl-6-methoxy-1,4-benzoquinone + H2O (R08773, EC 1.14.13.-). Catalysed by 2-octaprenyl-6-methoxyphenol hydroxylase: ubiH.
- 2-Polyprenyl-6-methoxy-1,4-benzoquinone <=> 2-Polyprenyl-3-methyl-6-methoxy-1,4-benzoquinone. 2-Polyprenyl-6-methoxy-1,4-benzoquinone + S-Adenosyl-L-methionine <=> 2-Polyprenyl-3-methyl-6-methoxy-1,4-benzoquinone + S-Adenosyl-L-homocysteine (R08774). Catalysed by demethylmenaquinone methyltransferase / 2-methoxy-6-polyprenyl-1,4-benzoquinol methylase: ubiE.
- Links Ubiquinol and Ubiquinone. 2 Ubiquinol + Oxygen + 4 H+ <=> 2 Ubiquinone + 2 H2O + 4 H+ (R11325, EC 7.1.1.7). Catalysed by cytochrome bd ubiquinol oxidase subunit II: cydB (NH234_18230), cydB (NH234_25825).
- Links Ubiquinol and Ubiquinone. 2 Ubiquinol + Oxygen + 8 H+ <=> 2 Ubiquinone + 2 H2O + 8 H+ (R11335, EC 7.1.1.3). Catalysed by cytochrome o ubiquinol oxidase subunit II: cyoA (NH234_24505); cytochrome o ubiquinol oxidase subunit I: cyoB (NH234_24500).
- UDP-N-acetylmuramoyl-L-alanyl-gamma-D-glutamyl-meso-2,6-diaminopimelate <=> UDP-N-acetylmuramoyl-L-alanyl-D-glutamyl-6-carboxy-L-lysyl-D-alanyl-D-alanine. ATP + UDP-N-acetylmuramoyl-L-alanyl-gamma-D-glutamyl-meso-2,6-diaminopimelate + D-Alanyl-D-alanine <=> ADP + Orthophosphate + UDP-N-acetylmuramoyl-L-alanyl-D-glutamyl-6-carboxy-L-lysyl-D-alanyl-D-alanine (R04617, EC 6.3.2.10). Catalysed by UDP-N-acetylmuramoyl-tripeptide--D-alanyl-D-alanine ligase: NH234_24650.
- UDP-N-acetylmuramoyl-L-alanyl-D-glutamyl-6-carboxy-L-lysyl-D-alanyl-D-alanine <=> Undecaprenyl-diphospho-N-acetylmuramoyl-L-alanyl-D-glutamyl-meso-2,6-diaminopimeloyl-D-alanyl-D-alanine. UDP-N-acetylmuramoyl-L-alanyl-D-glutamyl-6-carboxy-L-lysyl-D-alanyl-D-alanine + di-trans,poly-cis-Undecaprenyl phosphate <=> UMP + Undecaprenyl-diphospho-N-acetylmuramoyl-L-alanyl-D-glutamyl-meso-2,6-diaminopimeloyl-D-alanyl-D-alanine (R05630, EC 2.7.8.13). Catalysed by phospho-N-acetylmuramoyl-pentapeptide-transferase: mraY (NH234_24645).
- Undecaprenyl-diphospho-N-acetylmuramoyl-L-alanyl-D-glutamyl-meso-2,6-diaminopimeloyl-D-alanyl-D-alanine <=> Undecaprenyl-diphospho-N-acetylmuramoyl-(N-acetylglucosamine)-L-alanyl-D-glutamyl-meso-2,6-diaminopimeloyl-D-alanyl-D-alanine. Undecaprenyl-diphospho-N-acetylmuramoyl-L-alanyl-D-glutamyl-meso-2,6-diaminopimeloyl-D-alanyl-D-alanine + UDP-N-acetyl-alpha-D-glucosamine <=> Undecaprenyl-diphospho-N-acetylmuramoyl-(N-acetylglucosamine)-L-alanyl-D-glutamyl-meso-2,6-diaminopimeloyl-D-alanyl-D-alanine + UDP (R05032, EC 2.4.1.227). Catalysed by UDP-N-acetylglucosamine--N-acetylmuramyl-(pentapeptide) pyrophosphoryl-undecaprenol N-acetylglucosamine transferase: murG (NH234_24630).
- UDP-glucose <=> D-Glucose 1-phosphate. UDP-glucose + H2O <=> UMP + D-Glucose 1-phosphate (R00287, EC 3.6.1.9). Catalysed by nucleoside triphosphate diphosphatase: mazG.
- Cellobiose <=> D-Glucose. Cellobiose + H2O <=> 2 D-Glucose (R00306, EC 3.2.1.21). Catalysed by beta-glucosidase: bglX, NH234_15095.
- Cellodextrin <=> Cellobiose. Cellodextrin + (n-2) H2O <=> (n-2) D-Glucose + Cellobiose (R02887, EC 3.2.1.21). Catalysed by beta-glucosidase: bglX, NH234_15095.
- beta-D-Glucoside <=> D-Glucose. beta-D-Glucoside + H2O <=> D-Glucose + ROH (R03527, EC 3.2.1.21). Catalysed by beta-glucosidase: bglX, NH234_15095.
- D-Glucuronolactone <=> D-Glucarate. D-Glucuronolactone + NAD+ + 2 H2O <=> D-Glucarate + NADH + H+ (R02957, EC 1.2.1.3). Catalysed by aldehyde dehydrogenase (NAD+): NH234_13235, NH234_15045.
- D-Glucarate <=> 5-Dehydro-4-deoxy-D-glucarate. D-Glucarate <=> 5-Dehydro-4-deoxy-D-glucarate + H2O (R02752, EC 4.2.1.40). Catalysed by glucarate dehydratase: gudD (NH234_19775).
- 5-Dehydro-4-deoxy-D-glucarate <=> 2,5-Dioxopentanoate. 5-Dehydro-4-deoxy-D-glucarate <=> 2,5-Dioxopentanoate + H2O + CO2 (R02279, EC 4.2.1.41). Catalysed by 5-dehydro-4-deoxyglucarate dehydratase: kdgD (NH234_05175).
- 2,5-Dioxopentanoate <=> 2-Oxoglutarate. 2,5-Dioxopentanoate + NAD+ + H2O <=> 2-Oxoglutarate + NADH + H+ (R11768, EC 1.2.1.-). Catalysed by alpha-ketoglutaric semialdehyde dehydrogenase: NH234_05180.
- D-Glucarate <=> 2-Dehydro-3-deoxy-D-glucarate. D-Glucarate <=> 2-Dehydro-3-deoxy-D-glucarate + H2O (R08056, EC 4.2.1.40). Catalysed by glucarate dehydratase: gudD.
- L-Arabinonate <=> 2-Dehydro-3-deoxy-L-arabinonate. L-Arabinonate <=> 2-Dehydro-3-deoxy-L-arabinonate + H2O (R02522, EC 4.2.1.25). Catalysed by L-arabonate dehydrase: NH234_17460.
- O-Succinyl-L-homoserine <=> L-Homocysteine. O-Succinyl-L-homoserine + Hydrogen sulfide <=> L-Homocysteine + Succinate (R01288, EC 2.5.1.-). Catalysed by O-succinylhomoserine sulfhydrylase: NH234_10865.
- Indole-3-acetaldehyde <=> Indole-3-acetate. Indole-3-acetaldehyde + NAD+ + H2O <=> Indole-3-acetate + NADH + H+ (R02678, EC 1.2.1.3). Catalysed by aldehyde dehydrogenase (NAD+): NH234_13235, NH234_15045.
- (Indol-3-yl)acetamide <=> Indole-3-acetate. (Indol-3-yl)acetamide + H2O <=> Indole-3-acetate + Ammonia (R03096, EC 3.5.1.4). Catalysed by amidase: NH234_17610, NH234_25100.
- 3-Indoleacetonitrile <=> Indole-3-acetate. 3-Indoleacetonitrile + 2 H2O <=> Indole-3-acetate + Ammonia (R03093, EC 3.5.5.1). Catalysed by nitrilase: NH234_15100, NH234_16225.
- 4-Hydroxybenzoyl-CoA <=> 4-Hydroxybenzoate. 4-Hydroxybenzoyl-CoA + H2O <=> 4-Hydroxybenzoate + CoA (R01301, EC 3.1.2.23). Catalysed by 4-hydroxybenzoyl-CoA thioesterase: ybgC (NH234_23270).
- 3-Hydroxyanthranilate <=> Cinnavalininate. 2 3-Hydroxyanthranilate + 4 Oxygen <=> Cinnavalininate + 2 Superoxide + 2 Hydrogen peroxide + 2 H+ (R02670, EC 1.11.1.21, 1.11.1.6). Catalysed by catalase: katE (NH234_01280), NH234_13025, NH234_19475, katB (NH234_25795), NH234_26655; catalase-peroxidase: katG.
- Nicotinate D-ribonucleotide <=> Nicotinate. Nicotinate D-ribonucleotide + Diphosphate + ADP + Orthophosphate <=> Nicotinate + 5-Phospho-alpha-D-ribose 1-diphosphate + ATP + H2O + H+ (R01724, EC 6.3.4.21). Catalysed by nicotinate phosphoribosyltransferase: pncB (NH234_03660).
- Nicotinate <=> Nicotinamide. Nicotinamide + H2O <=> Nicotinate + Ammonia (R01268, EC 3.5.1.19). Catalysed by nicotinamidase/pyrazinamidase: pncA (NH234_14560).
- Nicotinate D-ribonucleotide <=> Deamino-NAD+. Deamino-NAD+ + H2O <=> AMP + Nicotinate D-ribonucleotide (R03004, EC 3.6.1.22, 3.6.1.9). Catalysed by NAD+ diphosphatase: nudC (NH234_14600); nucleoside triphosphate diphosphatase: mazG.
- Nicotinate D-ribonucleotide <=> Nicotinate D-ribonucleoside. Nicotinate D-ribonucleotide + H2O <=> Nicotinate D-ribonucleoside + Orthophosphate (R03346, EC 3.1.3.5). Catalysed by 5'-nucleotidase: NH234_21255; 5'/3'-nucleotidase: surE.
- NAD+ <=> NADP+. NADPH + NAD+ <=> NADP+ + NADH (R00112, EC 1.6.1.1). Catalysed by NAD(P) transhydrogenase: sthA (NH234_20430).
- dGDP <=> dGTP. dGTP + Pyruvate <=> dGDP + Phosphoenolpyruvate (R01858, EC 2.7.1.40). Catalysed by pyruvate kinase: pyk.
- dGDP <=> dGMP. ATP + dGMP <=> ADP + dGDP (R02090, EC 2.7.4.8). Catalysed by guanylate kinase: gmk.
- dCDP <=> dCMP. ATP + dCMP <=> ADP + dCDP (R01665, EC 2.7.4.25). Catalysed by CMP/dCMP kinase: cmk.
- Links Enzyme N6-(lipoyl)lysine + 4-Methyl-2-oxopentanoate and [Dihydrolipoyllysine-residue (2-methylpropanoyl)transferase] S-(3-methylbutanoyl)dihydrolipoyllysine. 4-Methyl-2-oxopentanoate + Enzyme N6-(lipoyl)lysine <=> [Dihydrolipoyllysine-residue (2-methylpropanoyl)transferase] S-(3-methylbutanoyl)dihydrolipoyllysine + CO2 (R01702, EC 1.2.4.4). Catalysed by 2-oxoisovalerate dehydrogenase E1 component subunit alpha: NH234_18580.
- GDP-mannose <=> GDP-D-mannuronate. GDP-mannose + H2O + 2 NAD+ <=> GDP-D-mannuronate + 2 NADH + 2 H+ (R00880, EC 1.1.1.132). Catalysed by GDP-mannose 6-dehydrogenase: NH234_05830.
- GDP-D-mannuronate <=> (beta-D-Mannuronate)n. GDP-D-mannuronate + (beta-D-Mannuronate)n <=> (beta-D-Mannuronate)n + GDP (R08692, EC 2.4.1.33). Catalysed by mannuronan synthase: alg8 (NH234_05825); mannuronan synthase: NH234_05820.
- (beta-D-Mannuronate)n <=> (Alginate)n (R08693, EC 5.1.3.37). Catalysed by mannuronan 5-epimerase: algG (NH234_05805).
- (Alginate)n <=> Oligouronide with 4-deoxy-alpha-L-erythro-hex-4-enopyranuronosyl group (R03706, EC 4.2.2.3). Catalysed by poly(beta-D-mannuronate) lyase: NH234_05795.
- L-Alanine <=> D-Alanine (R00401, EC 5.1.1.1). Catalysed by alanine racemase: alr (NH234_00030).
- Formate <=> CO2. Formate + NAD+ <=> H+ + CO2 + NADH (R00519, EC 1.17.1.9). Catalysed by formate dehydrogenase major subunit: fdnG (NH234_15460); formate dehydrogenase iron-sulfur subunit: fdxH (NH234_15455); formate dehydrogenase subunit gamma: NH234_15450.
- L-Citrulline <=> L-Arginine. L-Arginine + H2O <=> L-Citrulline + Ammonia (R00552, EC 3.5.3.6). Catalysed by arginine deiminase: arcA (NH234_23165).
- 4-Guanidinobutanamide <=> 4-Guanidinobutanoate. 4-Guanidinobutanamide + H2O <=> 4-Guanidinobutanoate + Ammonia (R03180, EC 3.5.1.4). Catalysed by amidase: NH234_17610, NH234_25100.
- 4-Guanidinobutanoate <=> 4-Aminobutanoate. 4-Guanidinobutanoate + H2O <=> 4-Aminobutanoate + Urea (R01990, EC 3.5.3.7). Catalysed by guanidinobutyrase: speB (NH234_08575).
- 4-Guanidinobutanal <=> 4-Guanidinobutanoate. 4-Guanidinobutanal + NAD+ + H2O <=> 4-Guanidinobutanoate + NADH + H+ (R03177, EC 1.2.1.54). Catalysed by 4-guanidinobutyraldehyde dehydrogenase / NAD-dependent aldehyde dehydrogenase: NH234_00100, NH234_12340.
- L-Arginine <=> 5-Guanidino-2-oxopentanoate. L-Arginine + Pyruvate <=> 5-Guanidino-2-oxopentanoate + L-Alanine (R08197, EC 2.6.1.84). Catalysed by arginine:pyruvate transaminase: NH234_14505.
- Indole <=> L-Tryptophan. L-Serine + Indole <=> L-Tryptophan + H2O (R00674, EC 4.2.1.20). Catalysed by tryptophan synthase alpha chain: trpA; tryptophan synthase beta chain: trpB.
- Pyridoxal phosphate <=> Pyridoxamine phosphate. Pyridoxamine phosphate + H2O + Oxygen <=> Pyridoxal phosphate + Ammonia + Hydrogen peroxide (R00277, EC 1.4.3.5). Catalysed by pyridoxamine 5'-phosphate oxidase: pdxH.
- Pyridoxamine phosphate <=> Pyridoxamine. ATP + Pyridoxamine <=> ADP + Pyridoxamine phosphate (R02493, EC 2.7.1.35). Catalysed by pyridoxine kinase: pdxY.
- D-Glucono-1,5-lactone <=> beta-D-Glucose. beta-D-Glucose + NAD+ <=> D-Glucono-1,5-lactone + NADH + H+ (R01520, EC 1.1.1.47). Catalysed by glucose 1-dehydrogenase: NH234_10540.
- D-Glucono-1,5-lactone <=> beta-D-Glucose. beta-D-Glucose + NADP+ <=> D-Glucono-1,5-lactone + NADPH + H+ (R01521, EC 1.1.1.47). Catalysed by glucose 1-dehydrogenase: NH234_10540.
- O-Phospho-L-serine <=> L-Cysteine. O-Phospho-L-serine + Hydrogen sulfide <=> L-Cysteine + Orthophosphate (R07274, EC 2.5.1.47). Catalysed by cysteine synthase: NH234_07245, cysK.
- Tryptamine <=> Indole-3-acetaldehyde. Tryptamine + H2O + Oxygen <=> Indole-3-acetaldehyde + Ammonia + Hydrogen peroxide (R02173, EC 1.4.3.4). Catalysed by monoamine oxidase: NH234_27835.
- Thymine <=> Thymidine. Thymidine + Orthophosphate <=> Thymine + 2-Deoxy-D-ribose 1-phosphate (R01570, EC 2.4.2.2). Catalysed by purine/pyrimidine-nucleoside phosphorylase: NH234_20990.
- dTTP <=> dTMP. dTTP + H2O <=> dTMP + Diphosphate (R11323, EC 3.6.1.9, 3.6.1.-). Catalysed by nucleoside triphosphate diphosphatase: mazG; nucleoside triphosphate pyrophosphatase: NH234_05245.
- dTMP <=> Thymine. dTMP + H2O <=> Thymine + 2-Deoxy-D-ribose 1-phosphate (R12956, EC 3.2.2.10). Catalysed by pyrimidine/purine-5'-nucleotide nucleosidase: ppnN.
- Thymidine <=> dTMP. dTMP + H2O <=> Thymidine + Orthophosphate (R01569, EC 3.1.3.5). Catalysed by 5'-nucleotidase: NH234_21255; 5'/3'-nucleotidase: surE.
- 7,8-Diaminononanoate <=> 8-Amino-7-(carboxyamino)nonanoate. 7,8-Diaminononanoate + CO2 <=> 8-Amino-7-(carboxyamino)nonanoate (R12933, EC 6.3.3.3). Catalysed by dethiobiotin synthetase: bioD.
- 3-Hydroxypimeloyl-CoA <=> 3-Oxopimeloyl-CoA. 3-Hydroxypimeloyl-CoA + NAD+ <=> 3-Oxopimeloyl-CoA + NADH + H+ (R05305, EC 1.1.1.35). Catalysed by 3-hydroxyacyl-CoA dehydrogenase / enoyl-CoA hydratase / 3-hydroxybutyryl-CoA epimerase: NH234_10020; 3-hydroxyacyl-CoA dehydrogenase / enoyl-CoA hydratase / 3-hydroxybutyryl-CoA epimerase / enoyl-CoA isomerase: fadB.
- 3-Oxopimeloyl-CoA <=> Glutaryl-CoA. 3-Oxopimeloyl-CoA + CoA <=> Glutaryl-CoA + Acetyl-CoA (R05586, EC 2.3.1.16). Catalysed by acetyl-CoA acyltransferase: fadA, NH234_21725.
- Biotin <=> Biotinyl-5'-AMP. ATP + Biotin <=> Diphosphate + Biotinyl-5'-AMP (R01074, EC 6.3.4.15). Catalysed by BirA family transcriptional regulator, biotin operon repressor / biotin---[acetyl-CoA-carboxylase] ligase: birA (NH234_26895).
- Biotinyl-5'-AMP <=> Holo-[carboxylase]. Biotinyl-5'-AMP + Apo-[carboxylase] <=> AMP + Holo-[carboxylase] (R05145, EC 6.3.4.15). Catalysed by BirA family transcriptional regulator, biotin operon repressor / biotin---[acetyl-CoA-carboxylase] ligase: birA.
- (S)-Allantoin <=> (R)(-)-Allantoin (R03925, EC 5.1.99.3). Catalysed by allantoin racemase: NH234_10115.
- (S)-Ureidoglycolate <=> Urea. (S)-Ureidoglycolate <=> Glyoxylate + Urea (R00776, EC 4.3.2.3). Catalysed by ureidoglycolate lyase: NH234_09840.
- Urea <=> Urea-1-carboxylate. ATP + Urea + HCO3- <=> ADP + Orthophosphate + Urea-1-carboxylate (R00774, EC 6.3.4.6). Catalysed by urea/guanidine carboxylase: uca (NH234_07995).
- Urea-1-carboxylate <=> CO2. Urea-1-carboxylate + H2O <=> 2 CO2 + 2 Ammonia (R00005, EC 3.5.1.54). Catalysed by allophanate hydrolase: atzF (NH234_07990).
- Urea <=> HCO3-. Urea + 2 H2O <=> HCO3- + 2 Ammonia (R13420, EC 3.5.1.5). Catalysed by urease subunit alpha: ureC (NH234_03820); urease subunit beta: NH234_03825; urease subunit gamma: ureA (NH234_03840).
- HCO3- <=> CO2. HCO3- + H+ <=> CO2 + H2O (R10092, EC 4.2.1.1). Catalysed by carbonic anhydrase: NH234_01360, NH234_15355, NH234_18150, can (NH234_25180).
- alpha-Maltose 1-phosphate <=> Amylose. alpha-Maltose 1-phosphate + Amylose(n) <=> Orthophosphate + Amylose(n+2) (R09994, EC 2.4.99.16). Catalysed by starch synthase (maltosyl-transferring): NH234_16415.
- Starch <=> Dextrin. Starch <=> Dextrin + Maltose (R02112, EC 3.2.1.1). Catalysed by maltose alpha-D-glucosyltransferase / alpha-amylase: treS (NH234_16410).
- Maltodextrin <=> Maltose. Maltodextrin + H2O <=> Maltose (R11262, EC 3.2.1.1). Catalysed by maltose alpha-D-glucosyltransferase / alpha-amylase: treS.
- Maltose <=> alpha,alpha-Trehalose (R01557, EC 5.4.99.16). Catalysed by maltose alpha-D-glucosyltransferase / alpha-amylase: treS.
- Maltose <=> D-Glucose. Amylose + n D-Glucose <=> n Maltose (R05196, EC 2.4.1.25). Catalysed by 4-alpha-glucanotransferase: malQ.
- S-Adenosyl-L-homocysteine <=> S-Inosyl-L-homocysteine. S-Adenosyl-L-homocysteine + H2O <=> S-Inosyl-L-homocysteine + Ammonia (R00193, EC 3.5.4.28). Catalysed by 5-methylthioadenosine/S-adenosylhomocysteine deaminase: NH234_21645.
- Tetrahydrobiopterin <=> 4a-Hydroxytetrahydrobiopterin. L-Phenylalanine + Tetrahydrobiopterin + Oxygen <=> L-Tyrosine + 4a-Hydroxytetrahydrobiopterin (R07211, EC 1.14.16.1). Catalysed by phenylalanine-4-hydroxylase: phhA.
- O-Acetyl-L-serine <=> S-Sulfo-L-cysteine. O-Acetyl-L-serine + Thiosulfate <=> S-Sulfo-L-cysteine + Acetate (R03132, EC 2.5.1.144). Catalysed by S-sulfo-L-cysteine synthase (O-acetyl-L-serine-dependent): cysM (NH234_22345).
- Naringenin <=> Naringenin 7-O-beta-D-glucoside. Naringenin 7-O-beta-D-glucoside + H2O <=> Naringenin + beta-D-Glucose (R13081, EC 3.2.1.21). Catalysed by beta-glucosidase: bglX, NH234_15095.
- Tyramine <=> 4-Hydroxyphenylacetaldehyde. Tyramine + H2O + Oxygen <=> 4-Hydroxyphenylacetaldehyde + Ammonia + Hydrogen peroxide (R02382, EC 1.4.3.4). Catalysed by monoamine oxidase: NH234_27835.
- (S)-4-Hydroxymandelonitrile <=> Dhurrin. Dhurrin + H2O <=> (S)-4-Hydroxymandelonitrile + beta-D-Glucose (R10035, EC 3.2.1.21). Catalysed by beta-glucosidase: bglX, NH234_15095.
- Reduced FMN <=> FMN. Reduced FMN + NADP+ <=> FMN + NADPH + H+ (R05706, EC 1.5.1.38). Catalysed by FMN reductase: msuE, ssuE.
- Reduced FMN <=> Dimethylbenzimidazole. Reduced FMN + Oxygen <=> Dimethylbenzimidazole + D-Erythrose 4-phosphate + H2O (R09083, EC 1.13.11.79). Catalysed by 5,6-dimethylbenzimidazole synthase: bluB (NH234_09530).
- Reduced FMN <=> Prenylated FMNH2. Dimethylallyl phosphate + Reduced FMN <=> Prenylated FMNH2 + Orthophosphate (R11225, EC 2.5.1.129). Catalysed by flavin prenyltransferase: NH234_18465, ubiX.
- Methylamine <=> Formaldehyde. Methylamine + H2O + 2 Amicyanin <=> Formaldehyde + Ammonia + 2 Reduced amicyanin + 2 H+ (R00606, EC 1.4.9.1). Catalysed by quinohemoprotein amine dehydrogenase: peaA (NH234_20610); methylamine dehydrogenase light chain: NH234_15940; methylamine dehydrogenase heavy chain: NH234_15955.
- Formaldehyde <=> Formate. Formaldehyde + NAD+ + H2O <=> Formate + NADH + H+ (R00604, EC 1.2.1.46). Catalysed by glutathione-independent formaldehyde dehydrogenase: fdhA (NH234_27435).
- S-(Hydroxymethyl)glutathione <=> S-Formylglutathione. S-(Hydroxymethyl)glutathione + NAD+ <=> S-Formylglutathione + NADH + H+ (R06983, EC 1.1.1.284). Catalysed by S-(hydroxymethyl)glutathione dehydrogenase / alcohol dehydrogenase: NH234_06640.
- S-Formylglutathione <=> Formate. S-Formylglutathione + H2O <=> Formate + Glutathione (R00527, EC 3.1.2.12). Catalysed by S-formylglutathione hydrolase: fghA (NH234_06645).
- 5,6,7,8-Tetrahydromethanopterin + Formaldehyde <=> 5,10-Methylenetetrahydromethanopterin. 5,6,7,8-Tetrahydromethanopterin + Formaldehyde <=> 5,10-Methylenetetrahydromethanopterin + H2O (R08058, EC 4.2.1.147). Catalysed by 5,6,7,8-tetrahydromethanopterin hydro-lyase: fae (NH234_17795).
- Molybdoenzyme molybdenum cofactor <=> Guanylyl molybdenum cofactor. Molybdoenzyme molybdenum cofactor + GTP <=> Guanylyl molybdenum cofactor + Diphosphate (R11581, EC 2.7.7.77). Catalysed by molybdenum cofactor guanylyltransferase: mobA (NH234_21040).
- Molybdoenzyme molybdenum cofactor <=> Cytidylyl molybdenum cofactor. Molybdoenzyme molybdenum cofactor + CTP <=> Cytidylyl molybdenum cofactor + Diphosphate (R11582, EC 2.7.7.76). Catalysed by molybdenum cofactor cytidylyltransferase: NH234_22055.
- Dopamine <=> 3,4-Dihydroxyphenylacetaldehyde. Dopamine + H2O + Oxygen <=> 3,4-Dihydroxyphenylacetaldehyde + Ammonia + Hydrogen peroxide (R04300, EC 1.4.3.4). Catalysed by monoamine oxidase: NH234_27835.
- 3-Methoxytyramine <=> 3-Methoxy-4-hydroxyphenylacetaldehyde. 3-Methoxytyramine + H2O + Oxygen <=> 3-Methoxy-4-hydroxyphenylacetaldehyde + Hydrogen peroxide + Ammonia (R04890, EC 1.4.3.4). Catalysed by monoamine oxidase: NH234_27835.
- 5-Oxoproline <=> L-Glutamate. ATP + 5-Oxoproline + 2 H2O <=> ADP + Orthophosphate + L-Glutamate (R00251, EC 3.5.2.9). Catalysed by 5-oxoprolinase (ATP-hydrolysing) subunit A: NH234_08325, NH234_13095; 5-oxoprolinase (ATP-hydrolysing) subunit B: pxpB (NH234_08330); 5-oxoprolinase (ATP-hydrolysing) subunit C: NH234_08335.
- Propanoate <=> Propanoyl-CoA. ATP + Propanoate + CoA <=> AMP + Diphosphate + Propanoyl-CoA (R00925, EC 6.2.1.1). Catalysed by acetyl-CoA synthetase: NH234_14655, acs.
- myo-Inositol 4-phosphate <=> myo-Inositol. myo-Inositol 4-phosphate + H2O <=> myo-Inositol + Orthophosphate (R01186, EC 3.1.3.25). Catalysed by myo-inositol-1(or 4)-monophosphatase: suhB.
- Agmatine <=> N-Carbamoylputrescine. Agmatine + H2O <=> N-Carbamoylputrescine + Ammonia (R01416, EC 3.5.3.12). Catalysed by agmatine deiminase: aguA (NH234_02370), aguA (NH234_12475), NH234_17365, NH234_17380.
- N-Carbamoylputrescine <=> Putrescine. N-Carbamoylputrescine + H2O <=> Putrescine + CO2 + Ammonia (R01152, EC 3.5.1.53). Catalysed by N-carbamoylputrescine amidase: aguB (NH234_17375).
- 4-Aminobutyraldehyde <=> 4-Aminobutanoate. 4-Aminobutyraldehyde + NADP+ + H2O <=> 4-Aminobutanoate + NADPH + H+ (R01986, EC 1.2.1.3). Catalysed by aldehyde dehydrogenase (NAD+): NH234_13235, NH234_15045.
- 4-Aminobutyraldehyde <=> 4-Aminobutanoate. 4-Aminobutyraldehyde + NAD+ + H2O <=> 4-Aminobutanoate + NADH + H+ (R02549, EC 1.2.1.19, 1.2.1.3, 1.2.1.-). Catalysed by aldehyde dehydrogenase (NAD+): NH234_13235, NH234_15045; aminobutyraldehyde dehydrogenase: NH234_06225, NH234_06250; 4-guanidinobutyraldehyde dehydrogenase / NAD-dependent aldehyde dehydrogenase: NH234_00100, NH234_12340.
- Putrescine <=> 4-Aminobutyraldehyde. Putrescine + Pyruvate <=> 4-Aminobutyraldehyde + L-Alanine (R08714, EC 2.6.1.113). Catalysed by putrescine---pyruvate transaminase: NH234_26020, NH234_28435.
- L-Noradrenaline <=> 3,4-Dihydroxymandelaldehyde. L-Noradrenaline + H2O + Oxygen <=> 3,4-Dihydroxymandelaldehyde + Ammonia + Hydrogen peroxide (R02532, EC 1.4.3.4). Catalysed by monoamine oxidase: NH234_27835.
- 3,4-Dihydroxymandelaldehyde <=> L-Adrenaline. L-Adrenaline + H2O + Oxygen <=> 3,4-Dihydroxymandelaldehyde + Methylamine + Hydrogen peroxide (R02919, EC 1.4.3.4). Catalysed by monoamine oxidase: NH234_27835.
- L-Metanephrine <=> 3-Methoxy-4-hydroxyphenylglycolaldehyde. L-Metanephrine + H2O + Oxygen <=> 3-Methoxy-4-hydroxyphenylglycolaldehyde + Hydrogen peroxide + Methylamine (R04894, EC 1.4.3.4). Catalysed by monoamine oxidase: NH234_27835.
- 3,4-Dihydroxymandelaldehyde <=> 3,4-Dihydroxyphenylethyleneglycol. 3,4-Dihydroxyphenylethyleneglycol + NAD+ <=> 3,4-Dihydroxymandelaldehyde + NADH + H+ (R04880, EC 1.1.1.1). Catalysed by S-(hydroxymethyl)glutathione dehydrogenase / alcohol dehydrogenase: NH234_06640; alcohol dehydrogenase, propanol-preferring: NH234_16830; alcohol dehydrogenase: yiaY (NH234_07590).
- L-Normetanephrine <=> 3-Methoxy-4-hydroxyphenylglycolaldehyde. L-Normetanephrine + H2O + Oxygen <=> 3-Methoxy-4-hydroxyphenylglycolaldehyde + Ammonia + Hydrogen peroxide (R04893, EC 1.4.3.4). Catalysed by monoamine oxidase: NH234_27835.
- Creatinine <=> Creatine. Creatinine + H2O <=> Creatine (R01884, EC 3.5.2.10). Catalysed by creatinine amidohydrolase: NH234_13020.
- Creatinine <=> N-Methylhydantoin. Creatinine + H2O <=> N-Methylhydantoin + Ammonia (R02922, EC 3.5.4.21). Catalysed by cytosine/creatinine deaminase: codA.
- L-Glutamate 5-semialdehyde <=> L-Glutamate. L-Glutamate 5-semialdehyde + NAD+ + H2O <=> L-Glutamate + NADH + H+ (R00245, EC 1.2.1.88). Catalysed by RHH-type transcriptional regulator, proline utilization regulon repressor / proline dehydrogenase / delta 1-pyrroline-5-carboxylate dehydrogenase: putA.
- 3'-Phosphoadenylyl sulfate <=> Adenylyl sulfate. 3'-Phosphoadenylyl sulfate + H2O <=> Adenylyl sulfate + Orthophosphate (R00508, EC 3.1.3.7). Catalysed by 3'(2'), 5'-bisphosphate nucleotidase: cysQ (NH234_02340).
- sn-Glycerol 3-phosphate <=> Glycerone phosphate. sn-Glycerol 3-phosphate + NAD+ <=> Glycerone phosphate + NADH + H+ (R00842, EC 1.1.1.94). Catalysed by glycerol-3-phosphate dehydrogenase (NAD(P)+): NH234_22290.
- sn-Glycerol 3-phosphate <=> Glycerone phosphate. sn-Glycerol 3-phosphate + NADP+ <=> Glycerone phosphate + NADPH + H+ (R00844, EC 1.1.1.94). Catalysed by glycerol-3-phosphate dehydrogenase (NAD(P)+): NH234_22290.

The pathway described above: Metabolic pathways - Pseudomonas sp. Stari2
KEGG pathway psdt01100
